Glucosinolate biosynthesis in Actinomyces naeslundii
Subsystem of 1655.52 (emmamglass/PATHGENN), a genome-scale metabolic model of Actinomyces naeslundii. It holds 6 reactions and 1 gene.
The model file names no subsystems; reactions are grouped by the subsystem or pathway that their identifiers have in BiGG, VMH, KEGG or MetaCyc, so a group may be only a fragment of its pathway.
Identifiers like ane:AN27039_3066 are KEGG genes, often of other species, which seem to stand in for this genome's matching genes.

1. 2-(2'-methylthio)ethylmalate hydroxymutase (rxn13975_c), EC 5.4.4.-
   2-(2'-Methylthio)ethylmalate ⇌ 3-(2'-Methylthio)ethylmalate  (cytosol)
   Genes: ane:AN27039_3066

2. 2-(3'-methylthio)heptylmalate hydroxymutase (rxn14156_c), EC 5.4.4.-
   2-(7'-Methylthio)heptylmalate ⇌ 3-(7'-Methylthio)heptylmalate  (cytosol)
   Genes: ane:AN27039_3066

3. 2-(3'-methylthio)butylmalate hydroxymutase (rxn14059_c), EC 5.4.4.-
   2-(4'-Methylthio)butylmalate ⇌ 3-(4'-Methylthio)butylmalate  (cytosol)
   Genes: ane:AN27039_3066

4. 2-(3'-methylthio)pentylmalate hydroxymutase (rxn14278_c), EC 5.4.4.-
   2-(5'-Methylthio)pentylmalate ⇌ 3-(5'-Methylthio)pentylmalate  (cytosol)
   Genes: ane:AN27039_3066

5. 2-(3'-methylthio)hexylmalate hydroxymutase (rxn13995_c), EC 5.4.4.-
   2-(6'-Methylthio)hexylmalate ⇌ 3-(6'-Methylthio)hexylmalate  (cytosol)
   Genes: ane:AN27039_3066

6. 2-(3'-methylthio)propylmalate hydroxymutase (rxn14248_c), EC 5.4.4.-
   2-(3'-Methylthio)propylmalate ⇌ 3-(3'-Methylthio)propylmalate  (cytosol)
   Genes: ane:AN27039_3066